One subsystem of KBase model GCF_000737325.1, a genome-scale metabolic model of Sandaracinus amylolyticus: 10 reactions and 15 genes.
The model file names no subsystems; reactions are grouped by the subsystem or pathway that their identifiers have in BiGG, VMH, KEGG or MetaCyc, so a group may be only a fragment of its pathway.

1. succinate dehyrdogenase
   FADH2 + Ubiquinone-8 => FAD + H+ + Ubiquinol-8  (cytosol)
   Genes: DB32_RS27340 and DB32_RS27335

2. quinone reductase, EC 1.6.5.2, 1.6.5.3
   NADH + H+ + 2-Demethylmenaquinone 8 => NAD + 2-Demethylmenaquinol 8  (cytosol)
   Genes: DB32_RS14515 and DB32_RS22890

3. NAD(P) transhydrogenase, EC 1.6.1.1
   NADH [cytosol] + NADP [cytosol] + 2 H+ [extracellular space] <=> NAD [cytosol] + NADPH [cytosol] + 2 H+ [cytosol]
   Genes: (DB32_RS05475 and DB32_RS05470) or (DB32_RS41015 and DB32_RS08650)

4. lactate oxidation, EC 1.1.2.3
   L-Lactate + Ubiquinone-8 => Pyruvate + Ubiquinol-8  (cytosol)
   Genes: DB32_RS40505

5. Nitrate reductase (Ubiquinol-8), EC 1.7.99.4
   2 H+ [cytosol] + Nitrate [cytosol] + Ubiquinol-8 [cytosol] => H2O [cytosol] + 2 H+ [extracellular space] + Nitrite [cytosol] + Ubiquinone-8 [cytosol]
   Genes: DB32_RS32060

6. Nitrate reductase (Menaquinol-8)
   2 H+ [cytosol] + Nitrate [cytosol] + Menaquinol 8 [cytosol] <=> H2O [cytosol] + 2 H+ [extracellular space] + Nitrite [cytosol] + Menaquinone 8 [cytosol]
   Genes: (DB32_RS32050 and DB32_RS32065) or DB32_RS32060

7. NADH dehydrogenase (menaquinone-8 & 0 protons), EC 1.6.5.3
   NADH + H+ + Menaquinone 8 => NAD + Menaquinol 8  (cytosol)
   Genes: DB32_RS14515 and DB32_RS22890

8. cytochrome oxidase bd (menaquinol-8: 2 protons)
   0.5 O2 [cytosol] + 2 H+ [cytosol] + Menaquinol 8 [cytosol] => H2O [cytosol] + 2 H+ [extracellular space] + Menaquinone 8 [cytosol]
   Genes: DB32_RS13125

9. glycerol-3-phosphate dehydrogenase (menaquinone-8), EC 1.1.99.5
   Glycerol-3-phosphate + Menaquinone 8 => Glycerone-phosphate + Menaquinol 8  (cytosol)
   Genes: DB32_RS20980 or DB32_RS02265

10. L-Lactate dehydrogenase (menaquinone), EC 1.1.2.3
   L-Lactate + Menaquinone 8 => Pyruvate + Menaquinol 8  (cytosol)
   Genes: DB32_RS40505

Genes: DB32_RS27340, DB32_RS27335, DB32_RS14515, DB32_RS22890, DB32_RS05475, DB32_RS05470, DB32_RS41015, DB32_RS08650, DB32_RS40505, DB32_RS20980, DB32_RS02265, DB32_RS32050, DB32_RS32065, DB32_RS32060, DB32_RS13125

Subsystem: Oxidative Phosphorylation